Pyruvate metabolism in Escherichia coli 5 0959
Subsystem of AGORA2 Escherichia coli 5 0959, a genome-scale metabolic model of Escherichia coli 5 0959, version 2.01. It holds 34 reactions and 72 genes.

1. L-Citramalyl-CoA hydro-lyase (3SCITMCOAHL)
   (3S)-citramalyl-CoA(5-) ⇌ H2O + itaconyl-CoA(5-)  (cytosol)
   Genes: WP_000705005.1 or EC50959_RS21635

2. aldehyde dehydrogenase (aminoacetaldehyde, nad[c]) (AACGLYDH), EC 1.2.1.3
   Aminoacetaldehyde + H2O + NAD+ ⇌ Glycine + 2 H+ + NADH  (cytosol)
   Genes: WP_000138618.1 or WP_000153502.1 or WP_000115935.1 or WP_000183978.1 or WP_001065573.1 or WP_001075711.1

3. (R)-Acetoin racemase (ACTNR)
   (R)-Acetoin ⇌ (S)-Acetoin  (cytosol)
   Genes: WP_000816280.1 or EC50959_RS20100

4. 2-Oxogluterate synthase (AKGS), EC 1.2.4.2, 1.8.1.4, 2.3.1.61
   CO2 + NADH + Succinyl-CoA → 2-Oxoglutarate + CoA + NAD+  (cytosol)
   Genes: EC50959_RS12495 or EC50959_RS12490

5. alcohol dehydrogenase (glycerol) (ALCD19), EC 1.1.1.1
   D-Glyceraldehyde + H+ + NADH ⇌ Glycerol + NAD+  (cytosol)
   Genes: EC50959_RS22550 or EC50959_RS21105 or EC50959_RS14425 or EC50959_RS01295 or EC50959_RS02845 or WP_000737334.1 or EC50959_RS09865 or WP_024026098.1

6. Lactaldehyde Dehydrogenase (LCADi), EC 1.2.1.22
   H2O + (S)-lactaldehyde + NAD+ → 2 H+ + L-lactate + NADH  (cytosol)
   Genes: EC50959_RS21100 or EC50959_RS02560

7. S lactate acetaldehyde lyase formate forming (LACL)
   L-lactate → Acetaldehyde + Formate  (cytosol)
   Genes: EC50959_RS16040

8. acetaldehyde dehydrogenase (acetylating) (ACALD), EC 1.2.1.10
   Acetaldehyde + CoA + NAD+ ⇌ Acetyl-CoA + H+ + NADH  (cytosol)
   Genes: EC50959_RS01295 or EC50959_RS08105 or WP_000044318.1

9. Acetyl-CoA:carbon-dioxide ligase (ADP-forming) (ACCOACL), EC 6.4.1.2
   Acetyl-CoA + Carboxybiotin-carboxyl-carrier protein → Holocarboxylase (biotin covalent bound to Lys residue of apoC) + Malonyl-CoA  (cytosol)
   Genes: EC50959_RS07180 and EC50959_RS15055

10. Pyruvate-flavodoxin oxidoreductase (EC 1.2.7.-) (POR4), EC 1.2.7.1
   Acetyl-CoA + CO2 + Reduced ferredoxin ⇌ CoA + Oxidized ferredoxin + H+ + Pyruvate  (cytosol)
   Genes: EC50959_RS02395

11. 2-aceto-2-hydroxybutanoate synthase (ACHBS), EC 2.2.1.6
   2-Oxobutanoate + H+ + Pyruvate → (S)-2-Aceto-2-hydroxybutanoate + CO2  (cytosol)
   Genes: WP_000168488.1

12. 4-hydroxy-2-oxohexanoate pyruvate-lyase (propanal-forming) (HOHPL)
   Propanal + Pyruvate ⇌ 4-Hydroxy-2-oxohexanoate  (cytosol)
   Genes: EC50959_RS14295 or WP_001013519.1

13. D-Lactate Dehydrogenase (LDH_D), EC 1.1.1.28
   D-lactate + NAD+ ⇌ H+ + NADH + Pyruvate  (cytosol)
   Genes: (EC50959_RS02405 or EC50959_RS06305 or WP_000097374.1) or (EC50959_RS02405 or EC50959_RS06305 or WP_000097374.1)

14. pyruvate formate lyase (PFL), EC 2.3.1.54
   CoA + Pyruvate → Acetyl-CoA + Formate  (cytosol)
   Genes: (EC50959_RS22920 or EC50959_RS18880 or EC50959_RS12010) or (EC50959_RS11610 or EC50959_RS22925 or EC50959_RS12005)

15. phosphotransacetylase (PTAr), EC 2.3.1.8
   Acetyl-CoA + phosphate ⇌ Acetyl phosphate + CoA  (cytosol)
   Genes: WP_000086722.1 or EC50959_RS07085 or WP_000582962.1

16. acetate kinase (ACKr), EC 2.7.2.1
   Acetate + ATP ⇌ Acetyl phosphate + ADP  (cytosol)
   Genes: (WP_000095707.1 or EC50959_RS07080 or EC50959_RS18885) or (EC50959_RS18885 or WP_001297162.1)

17. acylphosphatase (2) (ACYP_2), EC 3.6.1.7
   Acetyl phosphate + H2O → Acetate + H+ + phosphate  (cytosol)
   Genes: EC50959_RS11280

18. Pyrophosphate:acetate phosphotransferase (PPIACPT)
   Acetate + Diphosphate → Acetyl phosphate + phosphate  (cytosol)
   Genes: EC50959_RS14460 or WP_000661649.1 or WP_000855398.1 or EC50959_RS13520

19. Formate-hydrogen lyase (FHL), EC 1.2.1.2, 1.12.1.2
   Formate + H+ → CO2 + Hydrogen  (cytosol)

20. pyruvate oxidase (POX), EC 1.2.2.2
   H2O + Pyruvate + Ubiquinone-8 → Acetate + CO2 + Ubiquinol-8  (cytosol)
   Genes: EC50959_RS11780

21. pyruvate oxidase (PYROX), EC 1.2.3.3
   H+ + O2 + phosphate + Pyruvate → Acetyl phosphate + CO2 + Hydrogen peroxide  (cytosol)
   Genes: WP_000815362.1

22. L-Lactate dehydrogenase, irreversible (L_LACD)
   2 Ferricytochrome c + L-lactate → 2 Ferrocytochrome C + 2 H+ + Pyruvate  (cytosol)
   Genes: EC50959_RS21195

23. L-Lactate dehydrogenase (ubiquinone) (L_LACD2), EC 1.1.2.3
   L-lactate + Ubiquinone-8 → Pyruvate + Ubiquinol-8  (cytosol)
   Genes: EC50959_RS21195

24. L-Lactate dehydrogenase (menaquinone) (L_LACD3), EC 1.1.2.3
   L-lactate + Menaquinone 8 → Menaquinol 8 + Pyruvate  (cytosol)
   Genes: EC50959_RS21195

25. Lactaldehyde reductase (glycolaldehyde) (LCAR2)
   glycolaldehyde + H+ + NADH ⇌ 1,2-Ethanediol + NAD+  (cytosol)
   Genes: WP_000013588.1 or EC50959_RS16960

26. Malic Enzyme (NADP) (ME2), EC 1.1.1.40
   L-malate + NADP+ → CO2 + NADPH + Pyruvate  (cytosol)
   Genes: EC50959_RS08145 or WP_000342642.1

27. Dihydroxyacetone phosphotransferase (DHAPT), EC 2.7.1.121
   glycerone + Phosphoenolpyruvate → Dihydroxyacetone phosphate + Pyruvate  (cytosol)
   Genes: EC50959_RS01090 or EC50959_RS01090 or EC50959_RS01090 or EC50959_RS01095 or EC50959_RS01090 or EC50959_RS01100

28. Methylglyoxal Synthase (MGSA), EC 4.2.3.3
   Dihydroxyacetone phosphate → methylglyoxal + phosphate  (cytosol)
   Genes: WP_000424181.1 or EC50959_RS11310

29. Lactoylglutathione Lyase (LGTHL), EC 4.4.1.5
   Reduced glutathione + methylglyoxal → (R)-S-lactoylglutathionate(1-)  (cytosol)
   Genes: WP_001237796.1 or EC50959_RS03645

30. Hydroxyacylglutathione Hydrolase (GLYOX), EC 3.1.2.6
   H2O + (R)-S-lactoylglutathionate(1-) → Reduced glutathione + H+ + D-lactate  (cytosol)
   Genes: WP_001052720.1 or EC50959_RS14920

31. D-Lactate dehydrogenase irreversible (D_LACD), EC 1.1.2.4, 1.1.2.5
   2 Ferricytochrome c + D-lactate → 2 Ferrocytochrome C + 2 H+ + Pyruvate  (cytosol)
   Genes: EC50959_RS06305 or EC50959_RS02405 or WP_000097374.1

32. D-lactate dehydrogenase (LDH_D2), EC 1.1.2.4
   D-lactate + Ubiquinone-8 → Pyruvate + Ubiquinol-8  (cytosol)
   Genes: EC50959_RS06305 or EC50959_RS02405 or WP_000097374.1

33. phosphoenolpyruvate carboxylase (PPC), EC 4.1.1.31
   CO2 + H2O + Phosphoenolpyruvate → H+ + Oxaloacetate + phosphate  (cytosol)
   Genes: EC50959_RS22945 or WP_001005579.1

34. Pyrophosphate:oxaloacetate carboxy-lyase (transphosphorylating) (PPIOAACL)
   Oxaloacetate + Diphosphate → CO2 + Phosphoenolpyruvate + phosphate  (cytosol)
   Genes: WP_000122080.1 or EC50959_RS17460